NAD and NADP cofactor biosynthesis global in an organism or community that the file does not name
Subsystem of TBhypo2152Balanced (celawson87/reverseEcology), a genome-scale metabolic model of an organism or community that the file does not name. It holds 3 reactions and 2 genes.

- NAD + TTP ⇌ NADP + dTDP in the cytoplasm. NAD kinase (dTTP) (EC 2.7.1.23), encoded by kb|g.234891.CDS.568.
- ATP + NAD ⇌ ADP + NADP in the cytoplasm. ATP:NAD+ 2'-phosphotransferase (EC 2.7.1.23), encoded by kb|g.234891.CDS.568.
- ATP + H2O + L-Glutamine + Deamido-NAD → NAD + PPi + L-Glutamate + AMP in the cytoplasm. Deamido-NAD+:L-glutamine amido-ligase (AMP-forming) (EC 6.3.5.1), encoded by kb|g.234891.CDS.58.